One subsystem of Lactobacillus casei strain GCRL 163 (Tjmoutinho/Lactobacillus), a genome-scale metabolic model of Lacticaseibacillus casei: 5 reactions and 6 genes.
The model file names no subsystems; reactions are grouped by the subsystem or pathway that their identifiers have in BiGG, VMH, KEGG or MetaCyc, so a group may be only a fragment of its pathway.

reaction | equation | compartment | EC | gene rule | PMID
L-cysteinylglycine dipeptidase | H2O + Cys-Gly <=> Glycine + L-Cysteine | cytosol | 3.4.11.1, 3.4.11.2, 3.4.11.23 | 1582__SBML_DOTXSBML_DOT__peg_._1238 or (1582__SBML_DOTXSBML_DOT__peg_._1029 or 1582__SBML_DOTXSBML_DOT__peg_._2450) | -
L-Glutamate:L-cysteine gamma-ligase (ADP-forming) | ATP + L-Glutamate + L-Cysteine => ADP + Phosphate + H+ + gamma-Glutamylcysteine | cytosol | 6.3.2.2 | 1582__SBML_DOTXSBML_DOT__peg_._614 | -
glutathione gamma-glutamylaminopeptidase | L-Glutamate + Cys-Gly => H2O + GSH | cytosol | 2.3.2.2, 3.4.19.13 | - | -
Glutathione:hydrogen-peroxide oxidoreductase | H2O2 + 2 GSH => 2 H2O + Oxidized glutathione | cytosol | 1.11.1.9 | 1582__SBML_DOTXSBML_DOT__peg_._2043 or 1582__SBML_DOTXSBML_DOT__peg_._2043 | -
Thiosulfate:thiol sulfurtransferase | 2 GSH + H2S2O3 <=> H+ + Sulfite + Oxidized glutathione + H2S | cytosol | 2.8.1.3 | 1582__SBML_DOTXSBML_DOT__peg_._714 | -

Genes: 1582__SBML_DOTXSBML_DOT__peg_._614, 1582__SBML_DOTXSBML_DOT__peg_._1238, 1582__SBML_DOTXSBML_DOT__peg_._1029, 1582__SBML_DOTXSBML_DOT__peg_._2450, 1582__SBML_DOTXSBML_DOT__peg_._2043, 1582__SBML_DOTXSBML_DOT__peg_._714

Subsystem: Glutathione metabolism